Results_151012_ethanol_0.25_iMM904_NADcorrected_1127_FTHFLm_YPEtoh (tlawrence3/Tasmanian-Devil): Reactions with no subsystem
Organism: Saccharomyces cerevisiae S288C
7 reactions and 7 genes.

reaction | equation | compartment | EC | gene rule | PMID
R_ALCD2if | Ethanol + NAD+ -> Acetaldehyde + H + Nicotinamide adenine dinucleotide reduced | cytosol | - | ADH2 | -
R_G5SADr | L Glutamate 5 semialdehyde <-> 1 Pyrroline 5 carboxylate + H2O + H | cytosol | - | - | -
R_GLUDyi | 2_Oxoglutarate + H + Nicotinamide adenine dinucleotide phosphate reduced + Ammonium -> L_Glutamate + H2O + NADP+ | cytosol | - | GDH1 or GDH3 | -
R_PDHcm | Dihydrolipoamide + NAD+ -> H + Lipoamide + Nicotinamide adenine dinucleotide reduced | mitochondrion | - | KGD1 and KGD2 and LPD1 | -
R_PSCVTi | Phosphoenolpyruvate + Shikimate 5 phosphate -> 5 O 1 Carboxyvinyl 3 phosphoshikimate + Phosphate | cytosol | - | ARO1 | -
R_SHK3D | 3_Dehydroshikimate + H + Nicotinamide adenine dinucleotide phosphate reduced -> NADP+ + Shikimate | cytosol | - | ARO1 | -
R_TMPKr | ATP + Thiamin_monophosphate <-> ADP + Thiamine_diphosphate | cytosol | - | - | -